One subsystem of iG2583_1286 (pascalaldo/bigg_models_data), a genome-scale metabolic model of an organism or community that the file does not name: 14 reactions and 23 genes.
The model file names no subsystems; reactions are grouped by the subsystem or pathway that their identifiers have in BiGG, VMH, KEGG or MetaCyc, so a group may be only a fragment of its pathway.

1. alanyl aminopeptidase (cys-gly), EC 3.4.11.1, 3.4.11.2, 3.4.11.23
   Cys-Gly + H2O => L-Cysteine + Glycine  (cytosol)
   Genes: G2583_0273 or G2583_1167 or G2583_5090 or G2583_3053

2. Cysteine Desulfhydrase, EC 4.4.1.1, 4.4.1.28, 4.4.1.8
   L-Cysteine + H2O => Hydrogen sulfide + Ammonium + Pyruvate  (cytosol)
   Genes: G2583_4499 or G2583_3732

3. cysteine synthase, EC 2.5.1.47, 2.5.1.65
   O-Acetyl-L-serine + Hydrogen sulfide => Acetate + L-Cysteine + H+  (cytosol)
   Genes: G2583_2946 or G2583_2952

4. D-cysteine desulfhydrase, EC 4.4.1.15
   D-Cysteine + H2O => Hydrogen sulfide + Ammonium + Pyruvate  (cytosol)
   Genes: G2583_2370

5. L-cysteine sulfinic acid desulfurase, EC 4.1.1.12, 4.4.1.1
   3-Sulfino-L-alanine + 2 H+ => L-Alanine + sulfur dioxide  (cytosol)
   Genes: G2583_3464

6. 3-mercaptopyruvate sulfurtransferase, EC 2.8.1.2
   Hydrogen cyanide + Mercaptopyruvate => H+ + Pyruvate + Thiocyanate  (cytosol)
   Genes: G2583_3050

7. Sulfate adenyltransferase, EC 2.7.7.4
   ATP + GTP + H2O + Sulfate => Adenosine 5'-phosphosulfate + GDP + Phosphate + Diphosphate  (cytosol)
   Genes: G2583_3399 and G2583_3400

8. adenylyl-sulfate kinase, EC 2.7.1.25
   Adenosine 5'-phosphosulfate + ATP => ADP + H+ + 3'-Phosphoadenylyl sulfate  (cytosol)
   Genes: G2583_3398

9. phosphoadenylyl-sulfate reductase (thioredoxin), EC 1.8.4.8
   3'-Phosphoadenylyl sulfate + Reduced thioredoxin => 2 H+ + Adenosine 3',5'-bisphosphate + Sulfite + Oxidized thioredoxin  (cytosol)
   Genes: (G2583_3412 and G2583_3165) or (G2583_3412 and G2583_4574)

10. 3',5'-bisphosphate nucleotidase, EC 3.1.3.7, 3.1.3.97
   H2O + Adenosine 3',5'-bisphosphate => AMP + Phosphate  (cytosol)
   Genes: G2583_5044

11. phosphoadenylyl-sulfate reductase (glutaredoxin), EC 1.8.4.8
   glutaredoxin (reduced) + 3'-Phosphoadenylyl sulfate => glutaredoxin (oxidized) + 2 H+ + Adenosine 3',5'-bisphosphate + Sulfite  (cytosol)
   Genes: (G2583_3412 and G2583_1080) or (G2583_3412 and G2583_1323) or (G2583_3412 and G2583_2049) or (G2583_3412 and G2583_4349)

12. serine O-acetyltransferase, EC 2.3.1.30
   Acetyl-CoA + L-Serine <=> O-Acetyl-L-serine + CoA  (cytosol)
   Genes: G2583_4346

13. O-acetyl-L-serine sulfhydrylase, EC 2.5.1.47
   O-Acetyl-L-serine + Thiosulfate => Acetate + S-Sulfo-L-cysteine  (cytosol)
   Genes: G2583_2952

14. S-sulfo-L-cysteine sulfite lyase
   2 Reduced glutathione + S-Sulfo-L-cysteine => L-Cysteine + Oxidized glutathione + H+ + Sulfite  (cytosol)

Genes: G2583_3398, G2583_0273, G2583_1167, G2583_5090, G2583_3053, G2583_5044, G2583_2370, G2583_4499, G2583_3732, G2583_2946, G2583_2952, G2583_3464, G2583_3050, G2583_3412, G2583_3165, G2583_4574, G2583_1080, G2583_1323, G2583_2049, G2583_4349, G2583_3399, G2583_3400, G2583_4346

Subsystem: Cysteine Metabolism